Cardiolipin Biosynthesis CL(a-13:0/i-13:0/i-14:0/15:0) (PW448333)

Organism: Mus musculus
Category: Metabolic
Propagated by homology from PW387115

Reactions among these elements
1. Dihydroxyacetone phosphate + NADH => Glycerol 3-phosphate + NAD; catalysed by Glycerol-3-phosphate dehydrogenase [NAD(+)], cytoplasmic (Gpd1)
2. Anteisotridecanoyl-CoA + Glycerol 3-phosphate => Coenzyme A + LysoPA(a-13:0/0:0); catalysed by Glycerol-3-phosphate acyltransferase
3. LysoPA(a-13:0/0:0) + Isotridecanoyl-CoA => PA(a-13:0/i-13:0) + Coenzyme A; catalysed by 1-Acyl-sn-glycerol-3-phosphate acyltransferase epsilon
4. Cytidine triphosphate + PA(a-13:0/i-13:0) => Pyrophosphate + CDP-DG(a-13:0/i-13:0); catalysed by Phosphatidate cytidylyltransferase 2
5. CDP-DG(a-13:0/i-13:0) + Glycerol 3-phosphate => PGP(a-13:0/i-13:0) + Cytidine monophosphate; catalysed by CDP-diacylglycerol--glycerol-3-phosphate 3-phosphatidyltransferase, mitochondrial

Proteins
Glycerol-3-phosphate dehydrogenase [NAD(+)], cytoplasmic (Gpd1, P13707); Glycerol-3-phosphate dehydrogenase [NAD(+)], cytoplasmic (Gpd1, Q5DTS5); 1-Acyl-sn-glycerol-3-phosphate acyltransferase epsilon (Agpat5, Q9D1E8); 1-acyl-sn-glycerol-3-phosphate acyltransferase epsilon (Agpat5, Q8CGN6); Phosphatidate cytidylyltransferase 2 (Cds2, Q99L43); Phosphatidate cytidylyltransferase 2 (Cds2, Q6NSU1); CDP-diacylglycerol--glycerol-3-phosphate 3-phosphatidyltransferase, mitochondrial (Pgs1, Q8BHF7); CDP-diacylglycerol--glycerol-3-phosphate 3-phosphatidyltransferase, mitochondrial (Pgs1, Q8R4R7); Phosphatidylglycerophosphatase and protein-tyrosine phosphatase 1 (Ptpmt1, Q66GT5); Phosphatidylglycerophosphatase and protein-tyrosine phosphatase 1 (Ptpmt1, Q9D622); Glycerol-3-phosphate acyltransferase; Cardiolipin synthase

Genes in the diagram
Gpam, Crls1

Metabolites
Anteisotridecanoyl-CoA; CDP-DG(a-13:0/i-13:0); Coenzyme A; Cytidine monophosphate; Cytidine triphosphate; Dihydroxyacetone phosphate; Glycerol 3-phosphate; Hydrogen Ion; Isotridecanoyl-CoA; LysoPA(a-13:0/0:0); NAD; NADH; PA(a-13:0/i-13:0); PG(16:0/16:0); PGP(a-13:0/i-13:0); Phosphate; Pyrophosphate; Water

Description
Cardiolipin (CL) is an important component of the inner mitochondrial membrane where it constitutes about 20% of the total lipid composition. It is essential for the optimal function of numerous enzymes that are involved in mitochondrial energy metabolism (Wikipedia). Cardiolipin biosynthesis occurs mainly in the mitochondria, but there also exists an alternative synthesis route for CDP-diacylglycerol that takes place in the endoplasmic reticulum. This second route may supplement this pathway. All membrane-localized enzymes are coloured dark green in the image. First, dihydroxyacetone phosphate (or glycerone phosphate) from glycolysis is used by the cytosolic enzyme glycerol-3-phosphate dehydrogenase [NAD(+)] to synthesize sn-glycerol 3-phosphate. Second, the mitochondrial outer membrane enzyme glycerol-3-phosphate acyltransferase esterifies an acyl-group to the sn-1 position of sn-glycerol 3-phosphate to form 1-acyl-sn-glycerol 3-phosphate (lysophosphatidic acid or LPA). Third, the enzyme 1-acyl-sn-glycerol-3-phosphate acyltransferase converts LPA into phosphatidic acid (PA or 1,2-diacyl-sn-glycerol 3-phosphate) by esterifying an acyl-group to the sn-2 position of the glycerol backbone. PA is then transferred to the inner mitochondrial membrane to continue cardiolipin synthesis. Fourth, magnesium-dependent phosphatidate cytidylyltransferase catalyzes the conversion of PA into CDP-diacylglycerol. Fifth, CDP-diacylglycerol--glycerol-3-phosphate 3-phosphatidyltransferase synthesizes phosphatidylglycerophosphate (PGP). Sixth, phosphatidylglycerophosphatase and protein-tyrosine phosphatase dephosphorylates PGP to form phosphatidylglycerol (PG). Last, cardiolipin synthase catalyzes the synthesis of cardiolipin by transferring a phosphatidyl group from a second CDP-diacylglycerol to PG. It requires a divalent metal cation cofactor.